# Phosphonate and phosphinate metabolism - Enterobacter cloacae ECNIH2
KEGG pathway ecle00440
Organism: Enterobacter cloacae ECNIH2 (Prokaryotes > Bacteria > Enterobacteria > Enterobacter)
Genes are placed on KEGG's reference pathway by orthology. The organism may not use every step.
Class: Metabolism > Metabolism of other amino acids

Natural products containing carbon-phosphorous bonds, so-called C-P compounds, are derivatives of phosphonate and phosphinate with substitution of alkyl group for hydrogen of phosphorus-hydrogen bonds. C-P compounds have been found in many organisms, but only protists and bacteria, mostly Actinobacteria, have biosynthetic capacity. A common reaction in the biosynthetic pathway is C-P bond forming reaction from phosphoenolpyruvate (PEP) to phosphonopyruvate (PnPy) catalyzed by PEP phosphomutase. 2-Aminoethylphosphonate (AEP) is the most abundant C-P compound in the natural world. AEP derivatives include phosphonoprotein, phosphonoglycan, and phosphonolipid. Other known C-P compounds are bioactive substances used in medicine (antibiotics) and agriculture (herbicide) such as fosfomycin, FR-33289, rhizocticin, and bialaphos.

Reactions:
* Methylphosphonate => alpha-D-Ribose 1-methylphosphonate 5-triphosphate. ATP + Methylphosphonate <=> alpha-D-Ribose 1-methylphosphonate 5-triphosphate + Adenine (R10185, EC 2.7.8.37). Catalysed by alpha-D-ribose 1-methylphosphonate 5-triphosphate synthase subunit PhnL: ECNIH2_02715; alpha-D-ribose 1-methylphosphonate 5-triphosphate synthase subunit PhnI: ECNIH2_02730; alpha-D-ribose 1-methylphosphonate 5-triphosphate synthase subunit PhnH: phnH (ECNIH2_02735); alpha-D-ribose 1-methylphosphonate 5-triphosphate synthase subunit PhnG: ECNIH2_02740.
* alpha-D-Ribose 1-methylphosphonate 5-triphosphate => alpha-D-Ribose 1-methylphosphonate 5-phosphate. alpha-D-Ribose 1-methylphosphonate 5-triphosphate + H2O <=> alpha-D-Ribose 1-methylphosphonate 5-phosphate + Diphosphate (R10186, EC 3.6.1.63). Catalysed by alpha-D-ribose 1-methylphosphonate 5-triphosphate diphosphatase: ECNIH2_02710.
* alpha-D-Ribose 1-methylphosphonate 5-phosphate => Methane + alpha-D-Ribose 1,2-cyclic phosphate 5-phosphate. alpha-D-Ribose 1-methylphosphonate 5-phosphate + S-Adenosyl-L-methionine + Reduced acceptor <=> alpha-D-Ribose 1,2-cyclic phosphate 5-phosphate + Methane + L-Methionine + 5'-Deoxyadenosine + Acceptor (R10204, EC 4.7.1.1). Catalysed by alpha-D-ribose 1-methylphosphonate 5-phosphate C-P lyase: ECNIH2_02725.
* alpha-D-Ribose 1,2-cyclic phosphate 5-phosphate => D-Ribose 1,5-bisphosphate. alpha-D-Ribose 1,2-cyclic phosphate 5-phosphate + H2O <=> D-Ribose 1,5-bisphosphate (R10205, EC 3.1.4.55). Catalysed by phosphoribosyl 1,2-cyclic phosphate phosphodiesterase: phnP (ECNIH2_02695).
* 2-Aminoethylphosphonate => 2-Acetamidoethylphosphonate. Acetyl-CoA + 2-Aminoethylphosphonate <=> 2-Acetamidoethylphosphonate + CoA (R11479, EC 2.3.1.280). Catalysed by (aminoalkyl)phosphonate N-acetyltransferase / [protein]-L-lysine N-acetyltransferase: ECNIH2_02700.
